Fatty Acid Degradation in an organism or community that the file does not name
Subsystem of YT_bin_6_pep (JianfengLiu1/Biohydrogen_GEMs_iMeta), a genome-scale metabolic model of an organism or community that the file does not name. It holds 5 reactions and 1 gene.
The model file names no subsystems; reactions are grouped by the subsystem or pathway that their identifiers have in BiGG, VMH, KEGG or MetaCyc, so a group may be only a fragment of its pathway.

1. Acyl-CoA dehydrogenase (hexanoyl-CoA) (ACOAD2), EC 1.3.1.44
   H+ + Trans-Hex-2-enoyl-CoA + NADH <-> Hexanoyl-CoA (n-C6:0CoA) + NAD+  (cytosol)

2. BTCR
   Butanoyl-CoA + NAD+ -> But-2-enoyl-coa + H+ + NADH  (cytosol)

3. BUTH
   But-2-enoyl-coa + H2O <-> (S)-3-Hydroxybutanoyl-CoA  (cytosol)

4. Fatty acid  CoA ligase  tetradecanoate (FACOAL140)
   ATP + CoA + Tetradecanoate (n-C14:0) -> AMP + Diphosphate + Tetradecanoyl-CoA (n-C14:0CoA)  (cytosol)
   Genes: YT_bin_6_GM000762

5. Acyl-CoA dehydrogenase (tetradecanoyl-CoA) (ACOAD6), EC 1.3.99.3
   NAD+ + Tetradecanoyl-CoA (n-C14:0CoA) <-> H+ + NADH + Trans-Tetradec-2-enoyl-CoA  (cytosol)